One subsystem of Alcanivorax-pacificus (paromita98/RECONSTRUCTION-OF-GENOME-SCALE-METABOLIC-MODEL), a genome-scale metabolic model of Isoalcanivorax pacificus: 6 reactions and 5 genes.

- H2O + N-Acetylornithine ⇌ Acetate + Ornithine in the cytosol. N2-Acetyl-L-ornithine amidohydrolase (EC 3.5.1.16), no gene assigned.
- H2O + N-Acetyl-L-citrulline ⇌ Citrulline + Acetate in the cytosol. N-acetyl-L-citrulline amidohydrolase (EC 3.5.1.16), no gene assigned.
- 2-Oxoglutarate + N-Acetylornithine ⇌ L-Glutamate + 2-Acetamido-5-oxopentanoate in the cytosol. N2-Acetyl-L-ornithine:2-oxoglutarate aminotransferase (EC 2.6.1.11, 2.6.1.69), encoded by NZ_CP004387_1_770630_769395.
- L-Glutamate + Acetyl-CoA → H+ + CoA + N-Acetyl-L-glutamate in the cytosol. Acetyl-CoA:L-glutamate N-acetyltransferase (EC 2.3.1.1), encoded by NZ_CP004387_1_1036690_1037889 or NZ_CP004387_1_468251_466956.
- ATP + N-Acetyl-L-glutamate ⇌ ADP + n-acetylglutamyl-phosphate in the cytosol. ATP:N-acetyl-L-glutamate 5-phosphotransferase (EC 2.7.2.8), encoded by NZ_CP004387_1_84049_83180.
- Phosphate + NADP + 2-Acetamido-5-oxopentanoate ⇌ H+ + NADPH + n-acetylglutamyl-phosphate in the cytosol. N-acetyl-L-glutamate-5-semialdehyde:NADP+ 5-oxidoreductase (phosphrylating) (EC 1.2.1.38), encoded by NZ_CP004387_1_560732_561754.

Subsystem: L-ornithine biosynthesis I